One subsystem of PS_utrecht_gapfilled_RCH2-itaconate (NJPBioInfoProjects/bf768_final_project_psimiae_database), a genome-scale metabolic model of an organism or community that the file does not name: 3 reactions and 5 genes.
The model file names no subsystems; reactions are grouped by the subsystem or pathway that their identifiers have in BiGG, VMH, KEGG or MetaCyc, so a group may be only a fragment of its pathway.

- ATP + 6-hydroxymethyl dihydropterin → AMP + H+ + 2-Amino-4-hydroxy-6-hydroxymethyl-7-8-dihydropteridinediphosphate in the cytosol. ATP:2-amino-4-hydroxy-6-hydroxymethyl-7,8-dihydropteridine 6'-pyrophosphotransferase (EC 2.7.6.3), encoded by PS417_23905 and PS417_25850.
- 3 H2O + 7,8-Dihydroneopterin 3'-triphosphate → 3 Phosphate + 3 H+ + Dihydroneopterin in the cytosol. 2-Amino-4-hydroxy-6-(erythro-1,2,3-trihydroxypropyl) dihydropteridine triphosphate phosphohydrolase (alkaline optimum) (EC 3.1.3.1), encoded by PS417_03980 and PS417_11310 and PS417_09165.
- NADH + H+ + Dihydrobiopterin → Tetrahydrobiopterin + NAD in the cytosol. 5,6,7,8-tetrahydrobiopterin:NAD+ oxidoreductase (EC 1.6.99.7, 1.5.1.34), no gene assigned.

Genes: PS417_23905, PS417_25850, PS417_03980, PS417_11310, PS417_09165

Subsystem: Folate biosynthesis